Lactobacillus buchneri NRRL B-30929 (jmcamza/biotech-strains-gems): Glyoxylate Metabolism
Organism: an organism or community that the file does not name
3 reactions and 2 genes.
The model file names no subsystems; reactions are grouped by the subsystem or pathway that their identifiers have in BiGG, VMH, KEGG or MetaCyc, so a group may be only a fragment of its pathway.

1. Glycerate kinase, EC 2.7.1.31
   ATP + (R)-Glycerate → 3-Phospho-D-glycerate + ADP + H+  (cytosol)
   Genes: WP_013729121.1

2. Glycolate dehydrogenase (NAD), EC 1.1.1.79
   Glyoxylate + H+ + NADH → Glycolate + NAD+  (cytosol)
   Genes: WP_013728390.1

3. Glycolate dehydrogenase (NADP), EC 1.1.1.79
   Glyoxylate + H+ + NADPH → Glycolate + NADP+  (cytosol)
   Genes: WP_013728390.1

Genes: WP_013729121.1, WP_013728390.1